One subsystem of 511145.12.PATRIC.KEGGprot.bhi (csbl/cdifficile_diet_interactions), a genome-scale metabolic model of an organism or community that the file does not name: 3 reactions and 9 genes.
The model file names no subsystems; reactions are grouped by the subsystem or pathway that their identifiers have in BiGG, VMH, KEGG or MetaCyc, so a group may be only a fragment of its pathway.
Gene identifiers with a prefix, such as lrs:PX52LOC_01051, appear to be sequence matches in KEGG and can belong to other species.

reaction | equation | compartment | EC | gene rule | PMID
Sulfatide sulfohydrolase | Sulfatide + H2O <-> Sulfate + Cerebroside + H+ | cytosol | 3.1.6.1, 3.1.6.8 | lrs:PX52LOC_01051 or pcay:FRD00_07775 or hrr:HZS55_14625 or plw:D5F53_27840 or gim:F1728_19830 or vir:X953_15095 | -
Digalactosylceramide galactohydrolase | Digalactosylceramide + H2O <-> beta D-Galactose + Cerebroside | cytosol | 3.2.1.22 | eco:b4119 | -
R06099 | LacCer + H2O <-> alpha-D-Galactose + Glucocerebroside | cytosol | 3.2.1.23 | eco:b0344 or kpnk:BN49_2708 | -

Subsystem: Sphingolipid metabolism